One subsystem of KBase model GCF_000242255.2, a genome-scale metabolic model of Frateuria aurantia DSM 6220: 9 reactions and 8 genes.
The model file names no subsystems; reactions are grouped by the subsystem or pathway that their identifiers have in BiGG, VMH, KEGG or MetaCyc, so a group may be only a fragment of its pathway.

- H2O [cytosol] + ATP [cytosol] + Cd2+ [cytosol] => ADP [cytosol] + Phosphate [cytosol] + H+ [cytosol] + Cd2+ [extracellular space]. Cadmium-translocating P-type ATPase (EC 3.6.3.3, 3.6.3.46, 3.A.3.-.-), encoded by FRAAU_RS08385.
- O2 + FMNH2 + Sulfoacetate => H2O + Glyoxalate + FMN + H+ + Sulfite in the cytosol. FMNH2-dependent monooxygenase (sulfoacetate), encoded by FRAAU_RS01135.
- H2O [cytosol] + ATP [cytosol] + Fe2+ [extracellular space] => ADP [cytosol] + Phosphate [cytosol] + H+ [cytosol] + Fe2+ [cytosol]. iron (II) transport via ABC system, encoded by FRAAU_RS06735.
- H2O [cytosol] + ATP [cytosol] + Phosphate [extracellular space] <=> ADP [cytosol] + 2 Phosphate [cytosol] + H+ [cytosol]. phosphate-transporting ATPase (EC 3.6.3.27, 3.A.1.7.-, 7.3.2.1), encoded by FRAAU_RS11595 and FRAAU_RS11605 and FRAAU_RS11600 and FRAAU_RS02900 and FRAAU_RS11590.
- O2 + Taurine + FMNH2 => H2O + FMN + H+ + Sulfite + Aminoacetaldehyde in the cytosol. FMN-dependent monooxygenase (taurine) (EC 1.14.14.5), encoded by FRAAU_RS01135.
- H2O [cytosol] + ATP [cytosol] + fe3 [extracellular space] => ADP [cytosol] + Phosphate [cytosol] + H+ [cytosol] + fe3 [cytosol]. ATP phosphohydrolase (ferric-ion-transporting) (EC 3.6.3.30, 7.2.2.e), no gene assigned.
- H2O [cytosol] + ATP [cytosol] + Hg2+ [cytosol] => ADP [cytosol] + Phosphate [cytosol] + H+ [cytosol] + Hg2+ [extracellular space]. Mercury (Hg+2) ABC transporter, encoded by FRAAU_RS08385.
- O2 + FMNH2 + ethanesulfonate => H2O + FMN + H+ + Acetaldehyde + Sulfite in the cytosol. FMNH2-dependent monooxygenase (ethanesulfonate), encoded by FRAAU_RS01135.
- O2 + FMNH2 + Isethionate => H2O + FMN + H+ + Sulfite + Glycolaldehyde in the cytosol. FMNH2-dependent monooxygenase (EC 1.14.14.5), encoded by FRAAU_RS01135.

Subsystem: Inorganic Ion Transport and Metabolism